2-Oxocarboxylic acid metabolism - Oncorhynchus nerka (sockeye salmon)
KEGG pathway one01210
Organism: Oncorhynchus nerka (sockeye salmon) (Eukaryotes > Animals > Fishes > other Teleostei)
Derived from the reference map by orthology, which does not show that the pathway is active here.
Class: Pathway map

2-Oxocarboxylic acids, also called 2-oxo acids and alpha-keto acids, are the most elementary set of metabolites that includes pyruvate (2-oxopropanoate), 2-oxobutanoate, oxaloacetate (2-oxosuccinate) and 2-oxoglutarate. This diagram illustrates the architecture of chain extension and modification reaction modules for 2-oxocarboxylic acids. The chain extension module RM001 is a tricarboxylic pathway where acetyl-CoA derived carbon is used to extend the chain length by one. The chain modification modules RM002 (including RM032) and RM033, together with a reductive amination step (RC00006 or RC00036), generate basic and branched-chain amino acids, respectively. The modification module RM030 is used in the biosynthesis of glucosinolates, a class of plant secondary metabolites, for conversion to oxime followed by addition of thio-glucose moiety. Furthermore, the chain extension from 2-oxoadipate to 2-oxosuberate is followed by coenzyme B biosynthesis in methonogenic archaea.

Citrate cycle, first carbon oxidation, oxaloacetate => 2-oxoglutarate (module M00010, complete in this genome):
(1) Oxaloacetate + Acetyl-CoA => Citrate. Citrate + CoA <=> Acetyl-CoA + H2O + Oxaloacetate (R00351, EC 2.3.3.1). Catalysed by citrate synthase: 115102427, 115132396, 115141348.
(2) Citrate => Isocitrate. Citrate <=> cis-Aconitate + H2O (R01325, EC 4.2.1.3). Catalysed by aconitate hydratase: 115104273, 115110417, aco2 (115112917), aco1 (115133560), 115144176. Then: Isocitrate <=> cis-Aconitate + H2O (R01900, EC 4.2.1.3). Catalysed by aconitate hydratase: 115104273, 115110417, aco2, aco1, 115144176. Alternatively: Citrate <=> Isocitrate (R01324, EC 4.2.1.3). Catalysed by aconitate hydratase: 115104273, 115110417, aco2, aco1, 115144176.
(3) Isocitrate => 2-Oxoglutarate. Isocitrate + NADP+ <=> Oxalosuccinate + NADPH + H+ (R01899, EC 1.1.1.42). Catalysed by isocitrate dehydrogenase: 115109431, 115110344, 115130242, idh2 (115134227). Then: Oxalosuccinate <=> 2-Oxoglutarate + CO2 (R00268, EC 1.1.1.42). Catalysed by isocitrate dehydrogenase: 115109431, 115110344, 115130242, idh2. Alternatively: Isocitrate + NADP+ <=> 2-Oxoglutarate + CO2 + NADPH + H+ (R00267, EC 1.1.1.42). Catalysed by isocitrate dehydrogenase: 115109431, 115110344, 115130242, idh2. Alternatively: Isocitrate + NAD+ <=> 2-Oxoglutarate + CO2 + NADH + H+ (R00709, EC 1.1.1.41). Catalysed by isocitrate dehydrogenase (NAD+): 115102682, 115125586, idh3b (115142758).

Further reactions:
3-Methyl-2-oxobutanoic acid <=> L-Valine. L-Valine + 2-Oxoglutarate <=> 3-Methyl-2-oxobutanoic acid + L-Glutamate (R01214, EC 2.6.1.42). Catalysed by branched-chain amino acid aminotransferase: bcat1 (115106986), bcat2 (115121058), 115121664.
(S)-3-Methyl-2-oxopentanoic acid <=> L-Isoleucine. L-Isoleucine + 2-Oxoglutarate <=> (S)-3-Methyl-2-oxopentanoic acid + L-Glutamate (R02199, EC 2.6.1.42). Catalysed by branched-chain amino acid aminotransferase: bcat1, bcat2, 115121664.
L-Glutamate => N-Acetyl-L-glutamate. Acetyl-CoA + L-Glutamate <=> CoA + N-Acetyl-L-glutamate (R00259, EC 2.3.1.1). Catalysed by N-acetylglutamate synthase: nags (115104045).
N-Acetylornithine => L-Ornithine. N-Acetylornithine + H2O <=> Acetate + L-Ornithine (R00669, EC 3.5.1.14). Catalysed by aminoacylase: acy1 (115142734).
2-Oxoglutarate <=> L-Glutamate. L-Alanine + 2-Oxoglutarate <=> Pyruvate + L-Glutamate (R00258, EC 2.6.1.2). Catalysed by alanine transaminase: 115102925, si:ch211-217a12.1 (115104918), 115108618, 115112127, 115113531, 115114594, 115114859, 115114860, 115130147.
Links 2-Oxoglutarate + L-Phenylalanine and L-Glutamate + Phenylpyruvate. L-Phenylalanine + 2-Oxoglutarate <=> Phenylpyruvate + L-Glutamate (R00694, EC 2.6.1.1). Catalysed by aspartate aminotransferase, cytoplasmic: got1 (115113060), 115121514, got1l1 (115140578); aspartate aminotransferase, mitochondrial: got2a (115109396), 115112316, 115112322, 115134274.
Links 2-Oxoglutarate + L-Tyrosine and L-Glutamate + 3-(4-Hydroxyphenyl)pyruvate. L-Tyrosine + 2-Oxoglutarate <=> 3-(4-Hydroxyphenyl)pyruvate + L-Glutamate (R00734, EC 2.6.1.1). Catalysed by aspartate aminotransferase, cytoplasmic: got1, 115121514, got1l1; aspartate aminotransferase, mitochondrial: got2a, 115112316, 115112322, 115134274.
2-Oxoglutarate => Succinyl-CoA. 2-Oxoglutarate + CoA + NAD+ <=> Succinyl-CoA + CO2 + NADH + H+ (R08549, EC 1.2.1.105). Catalysed by 2-oxoglutarate dehydrogenase E1 component: ogdha (115111997), 115147132; dihydrolipoyl dehydrogenase: 115134466, 115144793; 2-oxoglutarate dehydrogenase E2 component (dihydrolipoamide succinyltransferase): 115138501, 115139140, dlst (115146233).
2-Oxoadipate => Glutaryl-CoA. 2-Oxoadipate + CoA + NAD+ <=> Glutaryl-CoA + CO2 + NADH + H+ (R01933, EC 1.2.1.-). Catalysed by dihydrolipoyl dehydrogenase: 115134466, 115144793; 2-oxoglutarate dehydrogenase E2 component (dihydrolipoamide succinyltransferase): 115138501, 115139140, dlst; 2-oxoadipate dehydrogenase E1 component: 115109716, 115133925.
2-Oxoadipate <=> L-2-Aminoadipate. L-2-Aminoadipate + 2-Oxoglutarate <=> 2-Oxoadipate + L-Glutamate (R01939, EC 2.6.1.39). Catalysed by kynurenine/2-aminoadipate aminotransferase: aadat (115133410).
Pyruvate => Acetyl-CoA. Pyruvate + CoA + NAD+ <=> Acetyl-CoA + CO2 + NADH + H+ (R00209, EC 1.2.1.104). Catalysed by pyruvate dehydrogenase E1 component subunit alpha: 115101415, 115104976, 115135548; pyruvate dehydrogenase E1 component subunit beta: pdhb (115123453), 115123663; dihydrolipoyl dehydrogenase: 115134466, 115144793.
3-Methyl-2-oxobutanoic acid => 2-Methylpropanoyl-CoA. 3-Methyl-2-oxobutanoic acid + CoA + NAD+ <=> 2-Methylpropanoyl-CoA + CO2 + NADH + H+ (R01210, EC 1.2.1.25). Catalysed by 2-oxoisovalerate dehydrogenase E1 component subunit beta: 115106398, 115141388; dihydrolipoyl dehydrogenase: 115134466, 115144793; 2-oxoisovalerate dehydrogenase E2 component (dihydrolipoyl transacylase): 115108145, 115109103.
2-Oxobutanoate <=> (S)-2-Aminobutanoate. (S)-2-Aminobutanoate + 2-Oxoglutarate <=> 2-Oxobutanoate + L-Glutamate (R10991, EC 2.6.1.42). Catalysed by branched-chain amino acid aminotransferase: bcat1, bcat2, 115121664.
2-Oxobutanoate <=> (S)-2-Aminobutanoate. L-Alanine + 2-Oxobutanoate <=> Pyruvate + (S)-2-Aminobutanoate (R10992, EC 2.6.1.44). Catalysed by alanine-glyoxylate transaminase / (R)-3-amino-2-methylpropionate-pyruvate transaminase: agxt2 (115106020).
(S)-3-Methyl-2-oxopentanoic acid => (S)-2-Methylbutanoyl-CoA. (S)-3-Methyl-2-oxopentanoic acid + CoA + NAD+ <=> (S)-2-Methylbutanoyl-CoA + CO2 + NADH + H+ (R03171, EC 1.2.1.25). Catalysed by 2-oxoisovalerate dehydrogenase E1 component subunit beta: 115106398, 115141388; dihydrolipoyl dehydrogenase: 115134466, 115144793; 2-oxoisovalerate dehydrogenase E2 component (dihydrolipoyl transacylase): 115108145, 115109103.
Oxaloacetate <=> L-Aspartate. L-Aspartate + 2-Oxoglutarate <=> Oxaloacetate + L-Glutamate (R00355, EC 2.6.1.1). Catalysed by aspartate aminotransferase, cytoplasmic: got1, 115121514, got1l1; aspartate aminotransferase, mitochondrial: got2a, 115112316, 115112322, 115134274.
4-Methyl-2-oxopentanoate <=> L-Leucine. L-Leucine + 2-Oxoglutarate <=> 4-Methyl-2-oxopentanoate + L-Glutamate (R01090, EC 2.6.1.42). Catalysed by branched-chain amino acid aminotransferase: bcat1, bcat2, 115121664.
4-Methyl-2-oxopentanoate => 3-Methylbutanoyl-CoA. 4-Methyl-2-oxopentanoate + CoA + NAD+ <=> 3-Methylbutanoyl-CoA + CO2 + NADH + H+ (R01651, EC 1.2.1.25). Catalysed by 2-oxoisovalerate dehydrogenase E1 component subunit beta: 115106398, 115141388; dihydrolipoyl dehydrogenase: 115134466, 115144793; 2-oxoisovalerate dehydrogenase E2 component (dihydrolipoyl transacylase): 115108145, 115109103.
L-Alanine <=> Pyruvate. L-Alanine + Glyoxylate <=> Pyruvate + Glycine (R00369, EC 2.6.1.44). Catalysed by alanine-glyoxylate transaminase / (R)-3-amino-2-methylpropionate-pyruvate transaminase: agxt2; alanine-glyoxylate transaminase / serine-glyoxylate transaminase / serine-pyruvate transaminase: agxtb (115114170), agxta (115118259).
Links 2-Oxo-5-methylthiopentanoic acid and Homomethionine. 2-Oxo-5-methylthiopentanoic acid + L-Amino acid <=> Homomethionine + 2-Oxo acid (R08622, EC 2.6.1.-). Catalysed by branched-chain amino acid aminotransferase: bcat1, bcat2, 115121664.
Links 2-Oxo-6-methylthiohexanoic acid and Dihomomethionine. 2-Oxo-6-methylthiohexanoic acid + L-Amino acid <=> Dihomomethionine + 2-Oxo acid (R08626, EC 2.6.1.-). Catalysed by branched-chain amino acid aminotransferase: bcat1, bcat2, 115121664.

Modules complete in this genome:
Lysine degradation, lysine => saccharopine => acetoacetyl-CoA (M00032)
Citrate cycle, first carbon oxidation, oxaloacetate => 2-oxoglutarate (M00010)

Related pathways:
Citrate cycle (TCA cycle); Arginine biosynthesis; Alanine, aspartate and glutamate metabolism; Glycine, serine and threonine metabolism; Cysteine and methionine metabolism; Valine, leucine and isoleucine biosynthesis; Lysine degradation; Pyruvate metabolism; Propanoate metabolism
